iML1515_RBA (SchubertP/DeleteriousGenes): Glutamate Metabolism
Organism: Escherichia coli str. K-12 substr. MG1655
9 reactions and 9 genes.

1. Glutaminase, EC 1.4.1.13, 1.4.7.1, 3.5.1.2, 3.5.1.38, 4.3.3.6, 6.3.4.2, 6.3.5.2, 6.3.5.4, 6.3.5.5
   L-Glutamine [periplasm] + H2O [periplasm] → L-Glutamate [periplasm] + Ammonium [periplasm] + fwd efficiency GLUNpp_enzyme [cytosol]
   Genes: ansB
   Rhea 15889, 15890; KEGG R00256; MetaNetX MNXR100030

2. Glutamate synthase (NADPH), EC 1.4.1.13
   2-Oxoglutarate + L-Glutamine + H+ + NADPH → 2 L-Glutamate + NADP+ + fwd efficiency GLUSy_enzyme  (cytosol)
   Genes: gltB and gltD
   Rhea 15501, 15502; KEGG R00114; MetaNetX MNXR100291

3. Glutamine synthetase, EC 6.3.1.2
   ATP + L-Glutamate + Ammonium → ADP + L-Glutamine + H+ + Phosphate + fwd efficiency GLNS_enzyme  (cytosol)
   Genes: glnA
   Rhea 16169, 16170; KEGG R00253; MetaNetX MNXR100024

4. Glutaminase (iso1), EC 1.4.1.13, 1.4.7.1, 3.5.1.2, 3.5.1.38, 4.3.3.6, 6.3.4.2, 6.3.5.2, 6.3.5.4, 6.3.5.5
   L-Glutamine + H2O → L-Glutamate + Ammonium + fwd efficiency GLUN_iso1_enzyme  (cytosol)
   Genes: glsA
   Rhea 15889, 15890; KEGG R00256; MetaNetX MNXR100030

5. Glutamate Decarboxylase (iso1), EC 4.1.1.15
   L-Glutamate + H+ → 4-Aminobutanoate + CO2 + fwd efficiency GLUDC_iso1_enzyme  (cytosol)
   Genes: gadB
   Rhea 17785, 17786; KEGG R00261; MetaNetX MNXR95942

6. Glutamate Decarboxylase (iso2), EC 4.1.1.15
   L-Glutamate + H+ → 4-Aminobutanoate + CO2 + fwd efficiency GLUDC_iso2_enzyme  (cytosol)
   Genes: gadA
   Rhea 17785, 17786; KEGG R00261; MetaNetX MNXR95942

7. Glutamate dehydrogenase (NADP) (iso1), EC 1.4.1.13, 1.4.1.3, 1.4.1.4
   L-Glutamate + H2O + NADP+ + rev efficiency GLUDy_iso1_enzyme ⇌ 2-Oxoglutarate + H+ + NADPH + Ammonium + fwd efficiency GLUDy_iso1_enzyme  (cytosol)
   Genes: gdhA
   Rhea 11612, 11613; KEGG R00248; MetaNetX MNXR100086

8. Glutamate dehydrogenase (NADP) (iso2), EC 1.4.1.13, 1.4.1.3, 1.4.1.4
   L-Glutamate + H2O + NADP+ + rev efficiency GLUDy_iso2_enzyme ⇌ 2-Oxoglutarate + H+ + NADPH + Ammonium + fwd efficiency GLUDy_iso2_enzyme  (cytosol)
   Genes: gltB and gltD
   Rhea 11612, 11613; KEGG R00248; MetaNetX MNXR100086

9. Glutaminase (iso2), EC 1.4.1.13, 1.4.7.1, 3.5.1.2, 3.5.1.38, 4.3.3.6, 6.3.4.2, 6.3.5.2, 6.3.5.4, 6.3.5.5
   L-Glutamine + H2O → L-Glutamate + Ammonium + fwd efficiency GLUN_iso2_enzyme  (cytosol)
   Genes: glsB
   Rhea 15889, 15890; KEGG R00256; MetaNetX MNXR100030

Genes: ansB, gltB, gltD, glnA, glsA, glsB, gadB, gadA, gdhA